One subsystem of SRR9206195.asm1 (Gibbons-Lab/2021_microbiome_course_data), a genome-scale metabolic model of an organism or community that the file does not name: 20 reactions and 24 genes.
The model file names no subsystems; reactions are grouped by the subsystem or pathway that their identifiers have in BiGG, VMH, KEGG or MetaCyc, so a group may be only a fragment of its pathway.

1. AADb
   Acetate + ATP ⇌ Acetyl-adenylate + Diphosphate  (cytosol)
   Genes: k141_0_161

2. AADa
   Acetyl-adenylate + CoA ⇌ Acetyl-CoA + AMP  (cytosol)
   Genes: k141_0_161

3. Acetaldehyde dehydrogenase (acetylating), EC 1.2.1.10
   Acetaldehyde + CoA + NAD+ ⇌ Acetyl-CoA + H+ + NADH  (cytosol)
   Genes: k141_0_75 or k141_50_265
   Rhea 23288, 23289; KEGG R00228; MetaNetX MNXR95210

4. Phosphotransacetylase, EC 2.3.1.8
   Acetyl-CoA + Phosphate ⇌ Acetyl phosphate + CoA  (cytosol)
   Genes: k141_16_60 or k141_65_40
   Rhea 19521, 19522; KEGG R00230; MetaNetX MNXR103319

5. Acetate kinase, EC 2.7.2.1, 2.7.2.15
   Acetate + ATP ⇌ Acetyl phosphate + ADP  (cytosol)
   Genes: k141_16_61 or k141_53_37
   Rhea 11352, 11353; KEGG R00315; MetaNetX MNXR95269

6. Succinyl-CoA:acetate CoA transferase, EC 2.8.3.18
   Acetate + Succinyl-CoA ⇌ Acetyl-CoA + Succinate  (cytosol)
   Genes: k141_66_536
   Rhea 35711, 35712; KEGG R10343; MetaNetX MNXR104636

7. Acetyl-CoA synthetase, EC 6.2.1.1
   Acetate + ATP + CoA → Acetyl-CoA + AMP + Diphosphate  (cytosol)
   Genes: k141_0_161
   Rhea 23176, 23177; KEGG R00235; MetaNetX MNXR95413

8. Aldose reductase (acetol)
   Acetol cytosol + H+ + NADPH → (S)-Propane-1,2-diol + NADP+  (cytosol)
   Genes: k141_33_114 or k141_50_381
   MetaNetX MNXR95789

9. Sodium transport out via ABC system, EC 3.6.3.15, 3.6.3.7
   ATP [cytosol] + H2O [cytosol] + Sodium [cytosol] → ADP [cytosol] + H+ [cytosol] + Sodium [extracellular space] + Phosphate [cytosol]
   Genes: k141_50_400 or (k141_66_566 and k141_66_567)
   Rhea 14633, 14634; MetaNetX MNXR101802

10. Oxaloacetate decarboxylase, EC 1.1.1.38, 1.1.1.40, 4.1.1.3
   H+ + Oxaloacetate → CO2 + Pyruvate  (cytosol)
   Genes: k141_65_40 or (k141_44_101 and k141_44_39)
   Rhea 15641, 15642; KEGG R00217; MetaNetX MNXR102097

11. D3AIBT
   D-3-Amino-isobutanoate + Pyruvate ⇌ 2-Methyl-3-oxopropanoate + L-Alanine  (cytosol)

12. D-lactate dehydrogenase, EC 1.1.1.28
   D-Lactate + NAD+ ⇌ H+ + NADH + Pyruvate  (cytosol)
   Genes: k141_33_117
   Rhea 16369, 16370; KEGG R00704; MetaNetX MNXR101037

13. Pyruvate formate lyase, EC 2.3.1.54
   CoA + Pyruvate → Acetyl-CoA + Formate  (cytosol)
   Genes: k141_34_17 or k141_34_18 or k141_66_236 or (k141_34_17 and k141_34_18) or (k141_34_18 and k141_66_235) or (k141_66_235 and k141_66_236)
   Rhea 11844, 11845; KEGG R00212; MetaNetX MNXR102514

14. Pyruvate flavodoxin oxidoreductase, EC 1.2.7.-, 1.2.7.1
   CoA + Flavodoxin (oxidized) - obsolete + H+ + Pyruvate → Acetyl-CoA + CO2 + Flavodoxin (reduced) - obsolete  (cytosol)
   Genes: k141_16_28
   KEGG R10866; MetaNetX MNXR102515

15. Oxaloacetate decarboxylase sodium pump
   H+ [cytosol] + 2 Sodium [cytosol] + Oxaloacetate [cytosol] → CO2 [cytosol] + 2 Sodium [periplasm] + Pyruvate [cytosol]
   Genes: k141_44_101 and k141_44_39
   MetaNetX MNXR102098

16. Alcohol dehydrogenase  reverse rxn  acetaldehyde   ethanol, EC 1.1.1.1, 1.1.1.71
   Acetaldehyde + H+ + NADH ⇌ Ethanol + NAD+  (cytosol)
   Genes: k141_50_265
   Rhea 25290, 25291; KEGG R00754; MetaNetX MNXR95725

17. Alcohol dehydrogenase (ethanol), EC 1.1.1.1, 1.1.1.71
   Ethanol + NAD+ ⇌ Acetaldehyde + H+ + NADH  (cytosol)
   Genes: k141_0_75 or k141_50_265
   Rhea 25290, 25291; KEGG R00754; MetaNetX MNXR95725

18. D-Lactaldehyde NAD+ oxidoreductase (glutathione-formylating)
   Reduced glutathione + D-Lactaldehyde + NAD+ ⇌ H+ + (R)-S-Lactoylglutathione + NADH  (cytosol)
   KEGG R03082; MetaNetX MNXR101009

19. MLG
   Reduced glutathione + H+ + Methylglyoxal → S-lactoyl-glutathione  (cytosol)
   Genes: k141_33_57 or k141_36_25

20. SLGH
   H2O + S-lactoyl-glutathione → Reduced glutathione + 2 H+ + D-Lactate  (cytosol)
   Genes: k141_50_205

Subsystem: Pyruvate metabolism